One subsystem of GCA_000018045.1 (dienerlab/2026_strain_course), a genome-scale metabolic model of an organism or community that the file does not name: 5 reactions and 5 genes.

1. 6-Phospho-D-gluconate hydro-lyase(2-dehydro-3-deoxy-6-phospho-D-gluconate-forming), EC 4.2.1.12
   6-Phospho-D-gluconate → H2O + 2-Keto-3-deoxy-6-phosphogluconate  (cytosol)
   Genes: CP000822_1_91 or CP000822_1_935
   KEGG R02036; MetaNetX MNXR97898

2. 2-dehydro-3-deoxy-D-gluconate-6-phosphate D-glyceraldehyde-3-phosphate-lyase, EC 4.1.2.55, 4.1.2.14
   2-Keto-3-deoxy-6-phosphogluconate ⇌ Pyruvate + Glyceraldehyde3-phosphate  (cytosol)
   Genes: CP000822_1_2983 or CP000822_1_4258 or CP000822_1_936
   KEGG R05605; MetaNetX MNXR97897

3. 2-dehydro-3-deoxy-D-galactonate-6-phosphate D-glyceraldehyde-3-phosphate-lyase (pyruvate-forming), EC 4.1.2.55, 4.1.2.14
   2-Dehydro-3-deoxy-D-galactonate 6-phosphate ⇌ Pyruvate + Glyceraldehyde3-phosphate  (cytosol)
   Genes: CP000822_1_2983 or CP000822_1_4258 or CP000822_1_936
   KEGG R01064; MetaNetX MNXR97220

4. D-4-Hydroxy-2-oxoglutarate glyoxylate-lyase, EC 4.1.2.55, 4.1.2.14
   (2R)-2-hydroxy-4-oxopentanedioate ⇌ Pyruvate + Glyoxalate  (cytosol)
   Genes: CP000822_1_2983 or CP000822_1_4258 or CP000822_1_936

5. 6-Phospho-D-gluconate hydro-lyase(2-dehydro-3-deoxy-6-phospho-D-gluconate-forming), EC 4.2.1.12
   6-Phospho-D-gluconate → H2O + 2-Dehydro-3-deoxy-D-galactonate 6-phosphate  (cytosol)
   Genes: CP000822_1_91 or CP000822_1_935

Subsystem: Entner-Doudoroff shunt